One subsystem of 180_genome (pavan-kumar-s/community_modelling), a genome-scale metabolic model of an organism or community that the file does not name: 13 reactions and 4 genes.

1. Octanoyl-[acyl-carrier protein]:malonyl-[acyl-carrier-protein] C-acyltransferase (decarboxylating), EC 2.3.1.179, 2.3.1.41
   H+ + Octanoyl-ACP + Malonyl-acyl-carrierprotein- → CO2 + 3-oxodecanoyl-acp + ACP  (cytosol)
   Genes: NODE_1_1959198_1960124 or NODE_1_787813_786908 or NODE_1_789092_788139
   KEGG R04960; MetaNetX MNXR109251

2. Tetradecanoyl-[acyl-carrier protein]:malonyl-[acyl-carrier-protein] C-acyltransferase (decarboxylating), EC 2.3.1.179, 2.3.1.41
   H+ + Myristoyl-ACP + Malonyl-acyl-carrierprotein- → CO2 + 3-oxohexadecanoyl-acp + ACP  (cytosol)
   Genes: NODE_1_1959198_1960124 or NODE_1_787813_786908 or NODE_1_789092_788139
   KEGG R04968; MetaNetX MNXR109257

3. dodecanoyl-[acyl-carrier-protein]:malonyl-[acyl-carrier-protein] C-acyltransferase (decarboxylating), EC 2.3.1.179, 2.3.1.41
   H+ + Dodecanoyl-ACP + Malonyl-acyl-carrierprotein- → CO2 + 3-oxotetradecanoyl-acp + ACP  (cytosol)
   Genes: NODE_1_1959198_1960124 or NODE_1_787813_786908 or NODE_1_789092_788139
   KEGG R04726; MetaNetX MNXR109082

4. butyryl-[acyl-carrier protein]:malonyl-[acyl-carrier-protein] C-acyltransferase (decarboxylating), EC 2.3.1.179, 2.3.1.41
   H+ + Butyryl-ACP + Malonyl-acyl-carrierprotein- → CO2 + 3-Oxohexanoyl-[acp] + ACP  (cytosol)
   Genes: NODE_1_1959198_1960124 or NODE_1_787813_786908 or NODE_1_789092_788139
   KEGG R04952; MetaNetX MNXR109245

5. Acyl-[acyl-carrier-protein]:malonyl-[acyl-carrier-protein] C-acyltransferase (decarboxylating), EC 2.3.1.179, 2.3.1.41
   H+ + Malonyl-acyl-carrierprotein- + Acetyl-ACP → CO2 + Acetoacetyl-ACP + ACP  (cytosol)
   Genes: NODE_1_1959198_1960124 or NODE_1_787813_786908 or NODE_1_789092_788139
   KEGG R04355; MetaNetX MNXR100912

6. Decanoyl-[acyl-carrier protein]:malonyl-[acyl-carrier-protein] C-acyltransferase (decarboxylating), EC 2.3.1.179, 2.3.1.41
   H+ + Decanoyl-ACP + Malonyl-acyl-carrierprotein- → CO2 + 3-oxododecanoyl-acp + ACP  (cytosol)
   Genes: NODE_1_1959198_1960124 or NODE_1_787813_786908 or NODE_1_789092_788139
   KEGG R04963; MetaNetX MNXR109254

7. hexanoyl-[acyl-carrier protein]:malonyl-[acyl-carrier-protein] C-acyltransferase (decarboxylating), EC 2.3.1.179, 2.3.1.41
   H+ + Hexanoyl-ACP + Malonyl-acyl-carrierprotein- → CO2 + 3-oxooctanoyl-acp + ACP  (cytosol)
   Genes: NODE_1_1959198_1960124 or NODE_1_787813_786908 or NODE_1_789092_788139
   KEGG R04957; MetaNetX MNXR109248

8. Dodecanoyl-[acyl-carrier-protein] hydrolase, EC 3.1.2.21
   H2O + Dodecanoyl-ACP → H+ + ACP + ddca  (cytosol)
   Genes: NODE_1_920114_917949
   KEGG R04014; MetaNetX MNXR108591

9. fatty-acyl-ACP hydrolase, EC 3.1.2.14
   H2O + Decanoyl-ACP → H+ + ACP + Decanoate  (cytosol)
   KEGG R08158; MetaNetX MNXR111735

10. fatty-acyl-ACP hydrolase, EC 3.1.2.14
   H2O + Myristoyl-ACP → H+ + ACP + Myristic acid  (cytosol)
   KEGG R08159; MetaNetX MNXR111736

11. fatty-acyl-ACP hydrolase, EC 3.1.2.14
   H2O + Octanoyl-ACP → H+ + ACP + octanoate  (cytosol)
   KEGG R08157; MetaNetX MNXR111734

12. fatty-acyl-ACP hydrolase, EC 3.1.2.14
   H2O + Octadecanoyl-ACP → H+ + ACP + ocdca  (cytosol)

13. RXN-9548, EC 3.1.2.14
   H2O + Stearoyl-[acyl-carrier protein] → H+ + ACP + ocdca  (cytosol)

Subsystem: petroselinate biosynthesis